lane121s003980_megahit (franciscozorrilla/soil_auxo): Tyrosine, Tryptophan, and Phenylalanine Metabolism
Organism: an organism or community that the file does not name
21 reactions and 21 genes.
The model file names no subsystems; reactions are grouped by the subsystem or pathway that their identifiers have in BiGG, VMH, KEGG or MetaCyc, so a group may be only a fragment of its pathway.

1. 3-deoxy-D-arabino-heptulosonate 7-phosphate synthetase, EC 2.5.1.54
   D-Erythrose 4-phosphate + H2O + Phosphoenolpyruvate → 2-Dehydro-3-deoxy-D-arabino-heptonate 7-phosphate + Phosphate  (cytosol)
   Genes: k141_163_flag_1_multi_202_9639_len_280140_10
   Rhea 14717, 14718; KEGG R01826; MetaNetX MNXR97218

2. 3-dehydroquinate synthase, EC 4.2.3.4
   2-Dehydro-3-deoxy-D-arabino-heptonate 7-phosphate → 3-Dehydroquinate + Phosphate  (cytosol)
   Genes: k141_137_flag_0_multi_243_9786_len_578528_582 or k141_55_flag_0_multi_234_9528_len_59649_3
   Rhea 21968, 21969; KEGG R03083; MetaNetX MNXR97447

3. 3-dehydroquinate dehydratase, irreversible, EC 4.2.1.10
   3-Dehydroquinate → 3-Dehydroshikimate + H2O  (cytosol)
   Genes: k141_137_flag_0_multi_243_9786_len_578528_548
   Rhea 21096, 21097; KEGG R03084; MetaNetX MNXR97449

4. Shikimate dehydrogenase, EC 1.1.1.25, 1.1.1.282
   3-Dehydroshikimate + H+ + NADPH ⇌ NADP+ + Shikimate  (cytosol)
   Genes: k141_91_flag_0_multi_246_0000_len_229253_65
   Rhea 17737, 17738; KEGG R02413; MetaNetX MNXR104378

5. Shikimate kinase, EC 2.7.1.71
   ATP + Shikimate → ADP + H+ + Shikimate 5-phosphate  (cytosol)
   Genes: k141_137_flag_0_multi_243_9786_len_578528_582 or k141_163_flag_1_multi_202_9639_len_280140_149
   Rhea 13121, 13122; KEGG R02412; MetaNetX MNXR104379

6. 3-phosphoshikimate 1-carboxyvinyltransferase, EC 2.5.1.19
   Phosphoenolpyruvate + Shikimate 5-phosphate ⇌ 5-O-(1-Carboxyvinyl)-3-phosphoshikimate + Phosphate  (cytosol)
   Genes: k141_163_flag_1_multi_202_9639_len_280140_14
   Rhea 21256, 21257; KEGG R03460; MetaNetX MNXR103226

7. Chorismate synthase, EC 4.2.3.5
   5-O-(1-Carboxyvinyl)-3-phosphoshikimate → Chorismate + Phosphate  (cytosol)
   Genes: k141_55_flag_0_multi_234_9528_len_59649_4
   Rhea 21020, 21021; KEGG R01714; MetaNetX MNXR96709

8. Anthranilate synthase, EC 4.1.3.27
   Chorismate + L-Glutamine → Anthranilate + L-Glutamate + H+ + Pyruvate  (cytosol)
   Genes: k141_116_flag_1_multi_238_9835_len_263443_36 or k141_138_flag_1_multi_278_8575_len_48767_8 or (k141_116_flag_1_multi_238_9835_len_263443_37 and k141_116_flag_1_multi_238_9835_len_263443_38)
   Rhea 21732, 21733; KEGG R00986; MetaNetX MNXR95843

9. Anthranilate phosphoribosyltransferase, EC 2.4.2.18
   Anthranilate + 5-Phospho-alpha-D-ribose 1-diphosphate → Diphosphate + N-(5-Phospho-D-ribosyl)anthranilate  (cytosol)
   Genes: k141_116_flag_1_multi_238_9835_len_263443_36
   Rhea 11768, 11769; KEGG R01073; MetaNetX MNXR95842

10. Phosphoribosylanthranilate isomerase (irreversible), EC 5.3.1.24
   N-(5-Phospho-D-ribosyl)anthranilate → 1-(2-Carboxyphenylamino)-1-deoxy-D-ribulose 5-phosphate  (cytosol)
   Genes: k141_116_flag_1_multi_238_9835_len_263443_34
   Rhea 21540, 21541; KEGG R03509; MetaNetX MNXR103156

11. Indole-3-glycerol-phosphate synthase, EC 4.1.1.48
   1-(2-Carboxyphenylamino)-1-deoxy-D-ribulose 5-phosphate + H+ → C'-(3-Indolyl)-glycerol 3-phosphate + CO2 + H2O  (cytosol)
   Genes: k141_116_flag_1_multi_238_9835_len_263443_35
   Rhea 23476, 23477; KEGG R03508; MetaNetX MNXR100814

12. Tryptophan synthase (indoleglycerol phosphate), EC 4.2.1.20
   C'-(3-Indolyl)-glycerol 3-phosphate + L-Serine → Glyceraldehyde 3-phosphate + H2O + L-Tryptophan  (cytosol)
   Genes: k141_116_flag_1_multi_238_9835_len_263443_32 or k141_116_flag_1_multi_238_9835_len_263443_33 or (k141_116_flag_1_multi_238_9835_len_263443_32 and k141_116_flag_1_multi_238_9835_len_263443_33)
   Rhea 10532, 10533; KEGG R02722; MetaNetX MNXR104343

13. Tryptophan synthase (indoleglycerol phosphate), EC 4.1.2.8, 4.2.1.20
   C'-(3-Indolyl)-glycerol 3-phosphate → Glyceraldehyde 3-phosphate + Indole  (cytosol)
   Genes: k141_116_flag_1_multi_238_9835_len_263443_32
   Rhea 14081, 14082; KEGG R02340; MetaNetX MNXR99889

14. Tryptophan synthase (indole), EC 4.2.1.122, 4.2.1.20
   Indole + L-Serine → H2O + L-Tryptophan  (cytosol)
   Genes: k141_116_flag_1_multi_238_9835_len_263443_33
   Rhea 26434, 26435; KEGG R00674; MetaNetX MNXR104946

15. Phenylalanine transaminase, EC 2.6.1.1, 2.6.1.5, 2.6.1.57, 2.6.1.9
   2-Oxoglutarate + L-Phenylalanine ⇌ L-Glutamate + Phenylpyruvate  (cytosol)
   Genes: k141_137_flag_0_multi_243_9786_len_578528_49 or k141_55_flag_0_multi_234_9528_len_59649_2
   Rhea 25152, 25153; KEGG R00694; MetaNetX MNXR126234

16. Tyrosine transaminase, EC 2.6.1.1, 2.6.1.5, 2.6.1.57, 2.6.1.9
   2-Oxoglutarate + L-Tyrosine ⇌ 3-(4-Hydroxyphenyl)pyruvate + L-Glutamate  (cytosol)
   Genes: k141_137_flag_0_multi_243_9786_len_578528_49 or k141_55_flag_0_multi_234_9528_len_59649_2
   Rhea 15093, 15094; KEGG R00734; MetaNetX MNXR105000

17. Tyrosine transaminase  irreversible, EC 2.6.1.1, 2.6.1.5, 2.6.1.57, 2.6.1.9
   3-(4-Hydroxyphenyl)pyruvate + L-Glutamate → 2-Oxoglutarate + L-Tyrosine  (cytosol)
   Genes: k141_137_flag_0_multi_243_9786_len_578528_49
   Rhea 15093, 15094; KEGG R00734; MetaNetX MNXR105000

18. Chorismate mutase, EC 5.4.99.5
   Chorismate → Prephenate  (cytosol)
   Genes: k141_163_flag_1_multi_202_9639_len_280140_10
   Rhea 13897, 13898; KEGG R01715; MetaNetX MNXR96708

19. Prephenate dehydrogenase, EC 1.3.1.12
   NAD+ + Prephenate → 3-(4-Hydroxyphenyl)pyruvate + CO2 + NADH  (cytosol)
   Genes: k141_163_flag_1_multi_202_9639_len_280140_13
   Rhea 13869, 13870; KEGG R01728; MetaNetX MNXR103121

20. Prephenate dehydratase, EC 4.2.1.51, 4.2.1.91
   H+ + Prephenate → CO2 + H2O + Phenylpyruvate  (cytosol)
   Genes: k141_91_flag_0_multi_246_0000_len_229253_158
   Rhea 21648, 21649; KEGG R01373; MetaNetX MNXR126086

21. Indole 3 pyruvate decarboxylase, EC 4.1.1.43, 4.1.1.74
   H+ + Indolepyruvate ⇌ CO2 + Indole 3 acetaldehyde  (cytosol)
   Genes: k141_163_flag_1_multi_202_9639_len_280140_291
   Rhea 18017, 18018; KEGG R01974; MetaNetX MNXR100837

Genes: k141_116_flag_1_multi_238_9835_len_263443_36, k141_138_flag_1_multi_278_8575_len_48767_8, k141_116_flag_1_multi_238_9835_len_263443_37, k141_116_flag_1_multi_238_9835_len_263443_38, k141_163_flag_1_multi_202_9639_len_280140_10, k141_55_flag_0_multi_234_9528_len_59649_4, k141_137_flag_0_multi_243_9786_len_578528_582, k141_55_flag_0_multi_234_9528_len_59649_3, k141_137_flag_0_multi_243_9786_len_578528_548, k141_116_flag_1_multi_238_9835_len_263443_35, k141_163_flag_1_multi_202_9639_len_280140_291, k141_137_flag_0_multi_243_9786_len_578528_49, k141_55_flag_0_multi_234_9528_len_59649_2, k141_163_flag_1_multi_202_9639_len_280140_13, k141_91_flag_0_multi_246_0000_len_229253_158, k141_116_flag_1_multi_238_9835_len_263443_34, k141_163_flag_1_multi_202_9639_len_280140_14, k141_91_flag_0_multi_246_0000_len_229253_65, k141_163_flag_1_multi_202_9639_len_280140_149, k141_116_flag_1_multi_238_9835_len_263443_32, k141_116_flag_1_multi_238_9835_len_263443_33